Pathway: Microbial metabolism in diverse environments - Xanthomonas citri pv. citri mf20 (part 1 of 2)
KEGG pathway xcf01120
Organism: Xanthomonas citri pv. citri mf20 (Prokaryotes > Bacteria > other Gammaproteobacteria > Xanthomonas)
Projected from a reference pathway through KEGG orthologs, so not all of it need apply to this organism.
Class: Pathway map

[Pentose phosphate pathway (Pentose phosphate cycle) (module M00004, complete in this genome)]
1) beta-D-Glucose 6-phosphate <=> D-Glucono-1,5-lactone 6-phosphate. beta-D-Glucose 6-phosphate + NADP+ <=> D-Glucono-1,5-lactone 6-phosphate + NADPH + H+ (R02736, EC 1.1.1.363, 1.1.1.49). Catalysed by glucose-6-phosphate 1-dehydrogenase: J172_02221, J172_04249. Alternatively: beta-D-Glucose 6-phosphate + NAD+ <=> D-Glucono-1,5-lactone 6-phosphate + NADH + H+ (R10907, EC 1.1.1.363). Catalysed by glucose-6-phosphate 1-dehydrogenase: J172_02221, J172_04249.
2) D-Glucono-1,5-lactone 6-phosphate <=> 6-Phospho-D-gluconate. D-Glucono-1,5-lactone 6-phosphate + H2O <=> 6-Phospho-D-gluconate (R02035, EC 3.1.1.31). Catalysed by 6-phosphogluconolactonase: J172_02219.
3) 6-Phospho-D-gluconate <=> D-Ribulose 5-phosphate. 6-Phospho-D-gluconate + NADP+ <=> D-Ribulose 5-phosphate + CO2 + NADPH + H+ (R01528, EC 1.1.1.44). Catalysed by 6-phosphogluconate dehydrogenase: J172_00792. Alternatively: 6-Phospho-D-gluconate + NAD+ <=> D-Ribulose 5-phosphate + CO2 + NADH + H+ (R10221, EC 1.1.1.343). Catalysed by 6-phosphogluconate dehydrogenase: J172_00792.
4) D-Ribulose 5-phosphate <=> D-Xylulose 5-phosphate (R01529, EC 5.1.3.1). Catalysed by ribulose-phosphate 3-epimerase: J172_00587.
5) From the product of step 3: D-Ribulose 5-phosphate <=> D-Ribose 5-phosphate. D-Ribose 5-phosphate <=> D-Ribulose 5-phosphate (R01056, EC 5.3.1.6). Catalysed by ribose 5-phosphate isomerase A: J172_03588; ribose 5-phosphate isomerase B: J172_00277.
6) D-Ribose 5-phosphate + D-Xylulose 5-phosphate <=> Sedoheptulose 7-phosphate + D-Glyceraldehyde 3-phosphate. Sedoheptulose 7-phosphate + D-Glyceraldehyde 3-phosphate <=> D-Ribose 5-phosphate + D-Xylulose 5-phosphate (R01641, EC 2.2.1.1). Catalysed by transketolase: J172_03546.
7) Sedoheptulose 7-phosphate + D-Glyceraldehyde 3-phosphate <=> D-Erythrose 4-phosphate + D-Fructose 6-phosphate (R08575, EC 2.2.1.2). Catalysed by transaldolase: J172_01020.
8) D-Erythrose 4-phosphate + D-Xylulose 5-phosphate <=> D-Fructose 6-phosphate + D-Glyceraldehyde 3-phosphate. D-Fructose 6-phosphate + D-Glyceraldehyde 3-phosphate <=> D-Erythrose 4-phosphate + D-Xylulose 5-phosphate (R01067, EC 2.2.1.1). Catalysed by transketolase: J172_03546.
9) D-Fructose 6-phosphate <=> alpha-D-Glucose 6-phosphate. alpha-D-Glucose 6-phosphate <=> D-Fructose 6-phosphate (R13199, EC 5.3.1.9). Catalysed by glucose-6-phosphate isomerase: J172_01936.
10) alpha-D-Glucose 6-phosphate <=> beta-D-Glucose 6-phosphate (R02739, EC 5.1.3.15, 5.3.1.9). Catalysed by glucose-6-phosphate 1-epimerase: J172_04468; glucose-6-phosphate isomerase: J172_01936.

[Methylcitrate cycle (module M00982, complete in this genome)]
1) Oxaloacetate + Propanoyl-CoA <=> 2-Methylcitrate. 2-Methylcitrate + CoA <=> Propanoyl-CoA + Oxaloacetate + H2O (R00931, EC 2.3.3.5). Catalysed by 2-methylcitrate synthase: J172_01263.
2) 2-Methylcitrate <=> 2-Methyl-trans-aconitate. 2-Methylcitrate <=> 2-Methyl-trans-aconitate + H2O (R11263, EC 4.2.1.117). Catalysed by 2-methylcitrate dehydratase (2-methyl-trans-aconitate forming): J172_01264.
3) 2-Methyl-trans-aconitate <=> (Z)-But-2-ene-1,2,3-tricarboxylate (R11264, EC 5.3.3.-). Catalysed by 2-methylaconitate isomerase: J172_01267.
4) (Z)-But-2-ene-1,2,3-tricarboxylate <=> (2S,3R)-3-Hydroxybutane-1,2,3-tricarboxylate. (2S,3R)-3-Hydroxybutane-1,2,3-tricarboxylate <=> (Z)-But-2-ene-1,2,3-tricarboxylate + H2O (R04425, EC 4.2.1.99). Catalysed by aconitate hydratase 2 / 2-methylisocitrate dehydratase: J172_02032; aconitate hydratase A / 2-methylisocitrate dehydratase: J172_02029.
5) (2S,3R)-3-Hydroxybutane-1,2,3-tricarboxylate <=> Succinate. (2S,3R)-3-Hydroxybutane-1,2,3-tricarboxylate <=> Pyruvate + Succinate (R00409, EC 4.1.3.30). Catalysed by isocitrate/methylisocitrate lyase: J172_00366; methylisocitrate lyase: J172_01262.
6) Succinate <=> Fumarate. Quinone + Succinate <=> Hydroquinone + Fumarate (R02164, EC 1.3.5.1). Catalysed by succinate dehydrogenase flavoprotein subunit: J172_02227; succinate dehydrogenase iron-sulfur subunit: J172_02229; succinate dehydrogenase cytochrome b subunit: J172_02225; succinate dehydrogenase membrane anchor subunit: J172_02226.
7) Fumarate <=> (S)-Malate. (S)-Malate <=> Fumarate + H2O (R01082, EC 4.2.1.2). Catalysed by fumarate hydratase, class I: J172_01598; fumarate hydratase, class II: J172_01685.
8) (S)-Malate <=> Oxaloacetate. (S)-Malate + NAD+ <=> Oxaloacetate + NADH + H+ (R00342, EC 1.1.1.37). Catalysed by malate dehydrogenase: J172_01124.

[Entner-Doudoroff pathway, glucose-6P => glyceraldehyde-3P + pyruvate (module M00008, complete in this genome)]
1) beta-D-Glucose 6-phosphate <=> D-Glucono-1,5-lactone 6-phosphate. Reaction R02736 (J172_02221, J172_04249), as in step 1 of module M00004.
2) D-Glucono-1,5-lactone 6-phosphate <=> 6-Phospho-D-gluconate. Reaction R02035 (J172_02219), as in step 2 of module M00004.
3) 6-Phospho-D-gluconate <=> 2-Dehydro-3-deoxy-6-phospho-D-gluconate. 6-Phospho-D-gluconate <=> 2-Dehydro-3-deoxy-6-phospho-D-gluconate + H2O (R02036, EC 4.2.1.12). Catalysed by phosphogluconate dehydratase: J172_02218.
4) 2-Dehydro-3-deoxy-6-phospho-D-gluconate <=> D-Glyceraldehyde 3-phosphate + Pyruvate (R05605, EC 4.1.2.14). Catalysed by 2-dehydro-3-deoxyphosphogluconate aldolase / (4S)-4-hydroxy-2-oxoglutarate aldolase: J172_02217.

[Assimilatory sulfate reduction, sulfate => H2S (module M00176, complete in this genome)]
1) Sulfate <=> Adenylyl sulfate. ATP + Sulfate <=> Diphosphate + Adenylyl sulfate (R00529, EC 2.7.7.4). Catalysed by bifunctional enzyme CysN/CysC: J172_03503; sulfate adenylyltransferase subunit 2: J172_03504.
2) Adenylyl sulfate <=> 3'-Phosphoadenylyl sulfate. ATP + Adenylyl sulfate <=> ADP + 3'-Phosphoadenylyl sulfate (R00509, EC 2.7.1.25). Catalysed by bifunctional enzyme CysN/CysC: J172_03503.
3) 3'-Phosphoadenylyl sulfate <=> Sulfite. Thioredoxin + 3'-Phosphoadenylyl sulfate <=> Thioredoxin disulfide + Sulfite + Adenosine 3',5'-bisphosphate (R02021, EC 1.8.4.8). Catalysed by phosphoadenosine phosphosulfate reductase: J172_03507.
4) Sulfite <=> Hydrogen sulfide. Hydrogen sulfide + 3 NADP+ + 3 H2O <=> Sulfite + 3 NADPH + 3 H+ (R00858, EC 1.8.1.2). Catalysed by sulfite reductase (NADPH) flavoprotein alpha-component: J172_03124, J172_03505, J172_04204; sulfite reductase (NADPH) hemoprotein beta-component: J172_03506.

[Reductive pentose phosphate cycle (Calvin cycle) (module M00165, partly present)]
1) CO2 + D-Ribulose 1,5-bisphosphate <=> 3-Phospho-D-glycerate. Reaction R00024. No gene is listed for this step.
2) 3-Phospho-D-glycerate <=> 3-Phospho-D-glyceroyl phosphate. ATP + 3-Phospho-D-glycerate <=> ADP + 3-Phospho-D-glyceroyl phosphate (R01512, EC 2.7.2.3). Catalysed by phosphoglycerate kinase: J172_03521.
3) 3-Phospho-D-glyceroyl phosphate <=> D-Glyceraldehyde 3-phosphate. D-Glyceraldehyde 3-phosphate + Orthophosphate + NAD+ <=> 3-Phospho-D-glyceroyl phosphate + NADH + H+ (R01061, EC 1.2.1.12). Catalysed by glyceraldehyde 3-phosphate dehydrogenase (phosphorylating): J172_03526.
4) D-Glyceraldehyde 3-phosphate <=> Glycerone phosphate (R01015, EC 5.3.1.1). Catalysed by triosephosphate isomerase (TIM): J172_02878.
5) D-Glyceraldehyde 3-phosphate + Glycerone phosphate <=> D-Fructose 1,6-bisphosphate. D-Fructose 1,6-bisphosphate <=> Glycerone phosphate + D-Glyceraldehyde 3-phosphate (R01068, EC 4.1.2.13). Catalysed by fructose-bisphosphate aldolase, class I: J172_03518.
6) D-Fructose 1,6-bisphosphate <=> D-Fructose 6-phosphate. D-Fructose 1,6-bisphosphate + H2O <=> D-Fructose 6-phosphate + Orthophosphate (R00762, EC 3.1.3.11). Catalysed by fructose-1,6-bisphosphatase I: J172_00229.
7) D-Fructose 6-phosphate + D-Glyceraldehyde 3-phosphate <=> D-Erythrose 4-phosphate + D-Xylulose 5-phosphate. Reaction R01067 (J172_03546), as in step 8 of module M00004.
8) D-Erythrose 4-phosphate + Glycerone phosphate <=> Sedoheptulose 1,7-bisphosphate. Sedoheptulose 1,7-bisphosphate <=> Glycerone phosphate + D-Erythrose 4-phosphate (R01829, EC 4.1.2.13). Catalysed by fructose-bisphosphate aldolase, class I: J172_03518.
9) From the product of step 7: D-Erythrose 4-phosphate + D-Fructose 6-phosphate <=> Sedoheptulose 7-phosphate + D-Glyceraldehyde 3-phosphate. Reaction R08575 (J172_01020), as in step 7 of module M00004.
10) From the product of step 8: Sedoheptulose 1,7-bisphosphate <=> Sedoheptulose 7-phosphate. Reaction R01845. No gene is listed for this step.
11) Sedoheptulose 7-phosphate + D-Glyceraldehyde 3-phosphate <=> D-Ribose 5-phosphate + D-Xylulose 5-phosphate. Reaction R01641 (J172_03546), as in step 6 of module M00004.
12) D-Ribose 5-phosphate <=> D-Ribulose 5-phosphate. Reaction R01056 (J172_03588, J172_00277), as in step 5 of module M00004.
13) From the product of step 11: D-Xylulose 5-phosphate <=> D-Ribulose 5-phosphate. Reaction R01529 (J172_00587), as in step 4 of module M00004.
14) D-Ribulose 5-phosphate <=> D-Ribulose 1,5-bisphosphate. Reaction R01523. No gene is listed for this step.

[Reductive citrate cycle (Arnon-Buchanan cycle) (module M00173, partly present)]
1) Acetyl-CoA <=> Pyruvate. Reaction R01196 or R10866. No gene is listed for this step.
2) Pyruvate <=> Phosphoenolpyruvate. ATP + Pyruvate + H2O <=> AMP + Phosphoenolpyruvate + Orthophosphate (R00199, EC 2.7.9.2). Catalysed by pyruvate, water dikinase: J172_02191.
3) Phosphoenolpyruvate <=> Oxaloacetate. Orthophosphate + Oxaloacetate <=> H2O + Phosphoenolpyruvate + CO2 (R00345, EC 4.1.1.31). Catalysed by phosphoenolpyruvate carboxylase: J172_00924.
4) Oxaloacetate <=> (S)-Malate. Reaction R00342 (J172_01124), as in step 8 of module M00982.
5) (S)-Malate <=> Fumarate. Reaction R01082 (J172_01598, J172_01685), as in step 7 of module M00982.
6) Fumarate <=> Succinate. Reaction R02164 (J172_02227, J172_02229, J172_02225, J172_02226), as in step 6 of module M00982.
7) Succinate <=> Succinyl-CoA. ATP + Succinate + CoA <=> ADP + Orthophosphate + Succinyl-CoA (R00405, EC 6.2.1.5). Catalysed by succinyl-CoA synthetase alpha subunit: J172_03411; succinyl-CoA synthetase beta subunit: J172_03412.
8) Succinyl-CoA <=> 2-Oxoglutarate. Reaction R01197. No gene is listed for this step.
9) 2-Oxoglutarate <=> Isocitrate. Isocitrate + NADP+ <=> 2-Oxoglutarate + CO2 + NADPH + H+ (R00267, EC 1.1.1.42). Catalysed by isocitrate dehydrogenase: J172_04003.
10) Isocitrate <=> cis-Aconitate. Isocitrate <=> cis-Aconitate + H2O (R01900, EC 4.2.1.3). Catalysed by aconitate hydratase: J172_02029; aconitate hydratase 2 / 2-methylisocitrate dehydratase: J172_02032.
11) cis-Aconitate <=> Citrate. Citrate <=> cis-Aconitate + H2O (R01325, EC 4.2.1.3). Catalysed by aconitate hydratase: J172_02029; aconitate hydratase 2 / 2-methylisocitrate dehydratase: J172_02032.
12) Citrate <=> (3S)-Citryl-CoA. Reaction R01322. No gene is listed for this step.
13) (3S)-Citryl-CoA <=> Oxaloacetate + Acetyl-CoA. Reaction R00354. No gene is listed for this step.

[Galacturonate degradation, bacteria, galacturonate => pyruvate + glyceraldehyde-3P (module M00631, partly present)]
1) D-Galacturonate <=> D-Tagaturonate (R01983, EC 5.3.1.12). Catalysed by glucuronate isomerase: J172_04422.
2) D-Tagaturonate <=> D-Altronate. Reaction R02555. No gene is listed for this step.
3) D-Altronate <=> 2-Dehydro-3-deoxy-D-gluconate. Reaction R01540. No gene is listed for this step.
4) 2-Dehydro-3-deoxy-D-gluconate <=> 2-Dehydro-3-deoxy-6-phospho-D-gluconate. ATP + 2-Dehydro-3-deoxy-D-gluconate <=> ADP + 2-Dehydro-3-deoxy-6-phospho-D-gluconate (R01541, EC 2.7.1.45). Catalysed by 2-dehydro-3-deoxygluconokinase: J172_00249.
5) 2-Dehydro-3-deoxy-6-phospho-D-gluconate <=> Pyruvate + D-Glyceraldehyde 3-phosphate. Reaction R05605 (J172_02217), as in step 4 of module M00008.

[Further reactions]
* Acetyl-CoA <=> Malonyl-CoA. ATP + Acetyl-CoA + HCO3- <=> ADP + Orthophosphate + Malonyl-CoA (R00742, EC 6.4.1.2). Catalysed by acetyl-CoA carboxylase, biotin carboxylase subunit: J172_00642; acetyl-CoA carboxylase carboxyl transferase subunit alpha: J172_01542; acetyl-CoA carboxylase carboxyl transferase subunit beta: J172_02886; acetyl-CoA carboxylase biotin carboxyl carrier protein: J172_00644.
* 3-Hydroxypropionyl-CoA <=> Propenoyl-CoA. 3-Hydroxypropionyl-CoA <=> Propenoyl-CoA + H2O (R03045, EC 4.2.1.17). Catalysed by 3-hydroxyacyl-CoA dehydrogenase / enoyl-CoA hydratase / 3-hydroxybutyryl-CoA epimerase: J172_01453.
* Crotonoyl-CoA <=> (S)-3-Hydroxybutanoyl-CoA. (S)-3-Hydroxybutanoyl-CoA <=> Crotonoyl-CoA + H2O (R03026, EC 4.2.1.17). Catalysed by 3-hydroxyacyl-CoA dehydrogenase / enoyl-CoA hydratase / 3-hydroxybutyryl-CoA epimerase: J172_01453.
* (S)-3-Hydroxybutanoyl-CoA <=> Acetoacetyl-CoA. (S)-3-Hydroxybutanoyl-CoA + NAD+ <=> Acetoacetyl-CoA + NADH + H+ (R01975, EC 1.1.1.35). Catalysed by 3-hydroxyacyl-CoA dehydrogenase / enoyl-CoA hydratase / 3-hydroxybutyryl-CoA epimerase: J172_01453; 3-hydroxyacyl-CoA dehydrogenase: J172_02163.
* Acetoacetyl-CoA <=> Acetyl-CoA. 2 Acetyl-CoA <=> CoA + Acetoacetyl-CoA (R00238, EC 2.3.1.16, 2.3.1.9). Catalysed by acetyl-CoA C-acetyltransferase: J172_00321, J172_01484; acetyl-CoA acyltransferase: J172_02162.
* 2-Hydroxy-2,4-pentadienoate <=> 4-Hydroxy-2-oxopentanoate. 2-Hydroxy-2,4-pentadienoate + H2O <=> 4-Hydroxy-2-oxopentanoate (R02601, EC 4.2.1.80). Catalysed by 2-keto-4-pentenoate hydratase: J172_00269.
* Acetoacetyl-CoA <=> (R)-3-Hydroxybutanoyl-CoA. (R)-3-Hydroxybutanoyl-CoA + NADP+ <=> Acetoacetyl-CoA + NADPH + H+ (R01977, EC 1.1.1.36). Catalysed by acetoacetyl-CoA reductase: J172_02564, J172_03664.
* Oxaloacetate + Acetyl-CoA <=> Citrate. Citrate + CoA <=> Acetyl-CoA + H2O + Oxaloacetate (R00351, EC 2.3.3.1, 2.3.3.5). Catalysed by citrate synthase: J172_03563; 2-methylcitrate synthase: J172_01263.
* Isocitrate <=> Oxalosuccinate. Isocitrate + NADP+ <=> Oxalosuccinate + NADPH + H+ (R01899, EC 1.1.1.42). Catalysed by isocitrate dehydrogenase: J172_04003.
* Oxalosuccinate <=> 2-Oxoglutarate. Oxalosuccinate <=> 2-Oxoglutarate + CO2 (R00268, EC 1.1.1.42). Catalysed by isocitrate dehydrogenase: J172_04003.
* 2-Oxoglutarate <=> L-Glutamate. L-Glutamate + NADP+ + H2O <=> 2-Oxoglutarate + Ammonia + NADPH + H+ (R00248, EC 1.4.1.13). Catalysed by glutamate synthase (NADPH) large chain: J172_00137; glutamate synthase (NADPH) small chain: J172_00136.
* 5-Oxopentanoate <=> Glutarate. 5-Oxopentanoate + NAD+ + H2O <=> Glutarate + NADH + H+ (R02401, EC 1.2.1.20). Catalysed by succinate-semialdehyde dehydrogenase / glutarate-semialdehyde dehydrogenase: J172_02636.
* Glutaryl-CoA <=> Crotonoyl-CoA. Glutaryl-CoA + Electron-transferring flavoprotein <=> Crotonoyl-CoA + Reduced electron-transferring flavoprotein + CO2 (R02488, EC 1.3.8.6). Catalysed by glutaryl-CoA dehydrogenase: J172_01610.
* L-Lysine <=> D-Lysine (R00460, EC 5.1.1.10). Catalysed by amino-acid racemase: J172_01949.
* L-2-Aminoadipate 6-semialdehyde <=> L-2-Aminoadipate (R13037). Catalysed by L-aminoadipate-semialdehyde dehydrogenase: J172_01955.
* 2-Oxoadipate <=> (R)-2-Hydroxyglutarate. 2-Oxoadipate + Oxygen <=> (R)-2-Hydroxyglutarate + CO2 (R13011, EC 1.13.11.93). Catalysed by 2-oxoadipate dioxygenase/decarboxylase: J172_04020.
* Glycine <=> L-Serine. 5,10-Methylenetetrahydrofolate + Glycine + H2O <=> Tetrahydrofolate + L-Serine (R00945, EC 2.1.2.1). Catalysed by glycine hydroxymethyltransferase: J172_00857.
* Hydroxypyruvate <=> D-Glycerate. D-Glycerate + NAD+ <=> Hydroxypyruvate + NADH + H+ (R01388, EC 1.1.1.81). Catalysed by glyoxylate/hydroxypyruvate/2-ketogluconate reductase: J172_02897.
* D-Glycerate <=> 2-Phospho-D-glycerate. D-Glycerate + ATP <=> 2-Phospho-D-glycerate + ADP (R08572, EC 2.7.1.165). Catalysed by glycerate 2-kinase: J172_04533.
* 2-Phospho-D-glycerate <=> Phosphoenolpyruvate. 2-Phospho-D-glycerate <=> Phosphoenolpyruvate + H2O (R00658, EC 4.2.1.11). Catalysed by enolase 1/2/3: J172_01864.
* trans-Cinnamate <=> cis-3-(3-Carboxyethenyl)-3,5-cyclohexadiene-1,2-diol. trans-Cinnamate + Oxygen + NADH + H+ <=> cis-3-(3-Carboxyethenyl)-3,5-cyclohexadiene-1,2-diol + NAD+ (R06783, EC 1.14.12.19). Catalysed by 3-phenylpropionate/trans-cinnamate dioxygenase ferredoxin component: J172_03116.
* p-Tolualdehyde <=> Toluate. p-Tolualdehyde + NADP+ + H2O <=> Toluate + NADPH + H+ (R05289, EC 1.2.1.28). Catalysed by benzaldehyde dehydrogenase (NAD): J172_00466.
* 2-Methylbenzaldehyde <=> o-Toluate. 2-Methylbenzaldehyde + NADP+ + H2O <=> o-Toluate + NADPH + H+ (R05663, EC 1.2.1.28). Catalysed by benzaldehyde dehydrogenase (NAD): J172_00466.
* 3-Methylbenzaldehyde <=> m-Methylbenzoate. 3-Methylbenzaldehyde + NADP+ + H2O <=> m-Methylbenzoate + NADPH + H+ (R05664, EC 1.2.1.28). Catalysed by benzaldehyde dehydrogenase (NAD): J172_00466.
* 5-Carboxy-2-pentenoyl-CoA <=> (3S)-3-Hydroxyadipyl-CoA. 5-Carboxy-2-pentenoyl-CoA + H2O <=> (3S)-3-Hydroxyadipyl-CoA (R06942, EC 4.2.1.17). Catalysed by 3-hydroxyacyl-CoA dehydrogenase / enoyl-CoA hydratase / 3-hydroxybutyryl-CoA epimerase: J172_01453.
* (3S)-3-Hydroxyadipyl-CoA <=> 3-Oxoadipyl-CoA. (3S)-3-Hydroxyadipyl-CoA + NAD+ <=> 3-Oxoadipyl-CoA + NADH + H+ (R06941, EC 1.1.1.35). Catalysed by 3-hydroxyacyl-CoA dehydrogenase / enoyl-CoA hydratase / 3-hydroxybutyryl-CoA epimerase: J172_01453.
* 3-Oxoadipyl-CoA <=> Succinyl-CoA. Succinyl-CoA + Acetyl-CoA <=> CoA + 3-Oxoadipyl-CoA (R00829, EC 2.3.1.16, 2.3.1.174). Catalysed by acetyl-CoA acyltransferase: J172_02162; 3-oxoadipyl-CoA thiolase: J172_00479.
* Acetate <=> Acetyl-CoA. ATP + Acetate + CoA <=> AMP + Diphosphate + Acetyl-CoA (R00235, EC 6.2.1.1). Catalysed by acetyl-CoA synthetase: J172_04349.
* 10-Formyltetrahydrofolate <=> 5,10-Methenyltetrahydrofolate. 5,10-Methenyltetrahydrofolate + H2O <=> 10-Formyltetrahydrofolate + H+ (R01655, EC 3.5.4.9). Catalysed by methylenetetrahydrofolate dehydrogenase (NADP+) / methenyltetrahydrofolate cyclohydrolase: J172_02452.
* 5,10-Methenyltetrahydrofolate <=> 5,10-Methylenetetrahydrofolate. 5,10-Methylenetetrahydrofolate + NADP+ <=> 5,10-Methenyltetrahydrofolate + NADPH (R01220, EC 1.5.1.5). Catalysed by methylenetetrahydrofolate dehydrogenase (NADP+) / methenyltetrahydrofolate cyclohydrolase: J172_02452.
* 5,10-Methylenetetrahydrofolate <=> 5-Methyltetrahydrofolate. 5-Methyltetrahydrofolate + NAD+ <=> 5,10-Methylenetetrahydrofolate + NADH + H+ (R07168, EC 1.5.1.54). Catalysed by methylenetetrahydrofolate reductase (NADH): J172_00441, J172_00907.
* (2R)-3-Sulfolactate <=> 3-Sulfopyruvate. (2R)-3-Sulfolactate + NAD+ <=> 3-Sulfopyruvate + NADH + H+ (R07136, EC 1.1.1.37). Catalysed by malate dehydrogenase: J172_01124.
* D-Galactonate <=> 2-Dehydro-3-deoxy-D-galactonate. D-Galactonate <=> 2-Dehydro-3-deoxy-D-galactonate + H2O (R03033, EC 4.2.1.6). Catalysed by galactonate dehydratase: J172_01910.
* L-Aspartate <=> 4-Phospho-L-aspartate. ATP + L-Aspartate <=> ADP + 4-Phospho-L-aspartate (R00480, EC 2.7.2.4). Catalysed by bifunctional aspartokinase / homoserine dehydrogenase 1: J172_01967; bifunctional diaminopimelate decarboxylase / aspartate kinase: J172_03087.
* 4-Phospho-L-aspartate <=> L-Aspartate 4-semialdehyde. L-Aspartate 4-semialdehyde + Orthophosphate + NADP+ <=> 4-Phospho-L-aspartate + NADPH + H+ (R02291, EC 1.2.1.11). Catalysed by aspartate-semialdehyde dehydrogenase: J172_02896.
* 3-Oxopropanoate <=> Acetyl-CoA. 3-Oxopropanoate + CoA + NAD+ <=> Acetyl-CoA + CO2 + NADH + H+ (R00705, EC 1.2.1.18, 1.2.1.27). Catalysed by malonate-semialdehyde dehydrogenase (acetylating) / methylmalonate-semialdehyde dehydrogenase: J172_01447.
* 3-Oxopropanoate <=> Acetyl-CoA. 3-Oxopropanoate + CoA + NADP+ <=> Acetyl-CoA + CO2 + NADPH + H+ (R00706, EC 1.2.1.18). Catalysed by malonate-semialdehyde dehydrogenase (acetylating) / methylmalonate-semialdehyde dehydrogenase: J172_01447.
* D-Fructose 6-phosphate <=> D-Fructose 1,6-bisphosphate. ATP + D-Fructose 6-phosphate <=> ADP + D-Fructose 1,6-bisphosphate (R00756, EC 2.7.1.11). Catalysed by ATP-dependent phosphofructokinase / diphosphate-dependent phosphofructokinase: J172_03613.
* (S)-Malate <=> Pyruvate + CO2. (S)-Malate + NADP+ <=> Pyruvate + CO2 + NADPH + H+ (R00216, EC 1.1.1.40). Catalysed by malate dehydrogenase (oxaloacetate-decarboxylating)(NADP+): J172_03646.
* 2-Oxo-2,3-dihydrofuran-5-acetate <=> 3-Oxoadipate. 2-Oxo-2,3-dihydrofuran-5-acetate + H2O <=> 3-Oxoadipate (R02991, EC 3.1.1.24). Catalysed by 3-oxoadipate enol-lactonase: J172_00483.
* 3-(Methylthio)propanoyl-CoA <=> 3-(Methylthio)acryloyl-CoA. 3-(Methylthio)propanoyl-CoA + Acceptor <=> 3-(Methylthio)acryloyl-CoA + Reduced acceptor (R11130, EC 1.3.99.41). Catalysed by 3-(methylsulfanyl)propanoyl-CoA dehydrogenase: J172_02735.
* Benzaldehyde <=> Benzoate. Benzaldehyde + NAD+ + H2O <=> Benzoate + NADH + H+ (R01419, EC 1.2.1.28). Catalysed by benzaldehyde dehydrogenase (NAD): J172_00466.
* Methanol <=> Formaldehyde. Methanol + 2 Ferricytochrome cL <=> Formaldehyde + 2 Ferrocytochrome cL + 2 H+ (R01146, EC 1.1.2.10). Catalysed by lanthanide-dependent methanol dehydrogenase: J172_00760.
* Acetaldehyde <=> Acetate. Acetaldehyde + NAD+ + H2O <=> Acetate + NADH + H+ (R00710, EC 1.2.1.3). Catalysed by aldehyde dehydrogenase (NAD+): J172_01000, J172_04410.
* Acetaldehyde <=> Acetate. Acetaldehyde + NADP+ + H2O <=> Acetate + NADPH + H+ (R00711, EC 1.2.1.-). Catalysed by aldehyde dehydrogenase: J172_00234.
* Glycolate <=> Glyoxylate. Glycolate + NADP+ <=> Glyoxylate + NADPH + H+ (R00465, EC 1.1.1.79). Catalysed by glyoxylate/hydroxypyruvate/2-ketogluconate reductase: J172_02897.
* Fumarate + Acetoacetate <=> 4-Fumarylacetoacetate. Acetoacetate + Fumarate <=> 4-Fumarylacetoacetate + H2O (R01364, EC 3.7.1.2). Catalysed by fumarylacetoacetate (FAA) hydrolase: J172_03785.
* (S)-Malate <=> Glyoxylate. (S)-Malate + CoA <=> Acetyl-CoA + H2O + Glyoxylate (R00472, EC 2.3.3.9). Catalysed by malate synthase: J172_00365.
* Pyruvate <=> Phosphoenolpyruvate. ATP + Pyruvate <=> ADP + Phosphoenolpyruvate (R00200, EC 2.7.1.40). Catalysed by pyruvate kinase: J172_03519.
* Pyruvate <=> Acetyl-CoA. Pyruvate + CoA + NAD+ <=> Acetyl-CoA + CO2 + NADH + H+ (R00209, EC 1.2.1.104). Catalysed by pyruvate dehydrogenase E1 component: J172_00689; dihydrolipoyl dehydrogenase: J172_01676, J172_03834; pyruvate dehydrogenase E2 component (dihydrolipoyllysine-residue acetyltransferase): J172_03836.
* Pyruvate + Succinate semialdehyde <=> 2,4-Dihydroxyhept-2-enedioate. Succinate semialdehyde + Pyruvate <=> 2,4-Dihydroxyhept-2-enedioate (R01647, EC 4.1.2.52). Catalysed by 4-hydroxy-2-oxoheptanedioate aldolase: J172_03348.
* Succinate semialdehyde <=> Succinate. Succinate semialdehyde + NAD+ + H2O <=> Succinate + NADH + H+ (R00713, EC 1.2.1.16). Catalysed by succinate-semialdehyde dehydrogenase / glutarate-semialdehyde dehydrogenase: J172_02636.
* Succinate semialdehyde <=> Succinate. Succinate semialdehyde + NADP+ + H2O <=> Succinate + NADPH + H+ (R00714, EC 1.2.1.16, 1.2.1.79). Catalysed by succinate-semialdehyde dehydrogenase / glutarate-semialdehyde dehydrogenase: J172_02636.
* L-Glutamate <=> L-Glutamine. 2 L-Glutamate + NADP+ <=> L-Glutamine + 2-Oxoglutarate + NADPH + H+ (R00114, EC 1.4.1.13). Catalysed by glutamate synthase (NADPH) large chain: J172_00137; glutamate synthase (NADPH) small chain: J172_00136.
* L-Glutamate <=> 2-Oxoglutarate. L-Glutamate + NAD+ + H2O <=> 2-Oxoglutarate + Ammonia + NADH + H+ (R00243, EC 1.4.1.2). Catalysed by glutamate dehydrogenase: J172_02662.
* 2-Oxoglutarate <=> Succinyl-CoA. 2-Oxoglutarate + CoA + NAD+ <=> Succinyl-CoA + CO2 + NADH + H+ (R08549, EC 1.2.1.105). Catalysed by 2-oxoglutarate dehydrogenase E1 component: J172_01678; dihydrolipoyl dehydrogenase: J172_01676, J172_03834; 2-oxoglutarate dehydrogenase E2 component (dihydrolipoamide succinyltransferase): J172_01677.
* L-Glutamate <=> L-Glutamyl-tRNA(Glu). tRNA(Glu) + L-Glutamate + ATP <=> L-Glutamyl-tRNA(Glu) + Diphosphate + AMP (R05578, EC 6.1.1.17). Catalysed by glutamyl-tRNA synthetase: J172_03021.
* L-Glutamyl-tRNA(Glu) <=> (S)-4-Amino-5-oxopentanoate. L-Glutamyl-tRNA(Glu) + NADPH + H+ <=> (S)-4-Amino-5-oxopentanoate + tRNA(Glu) + NADP+ (R04109, EC 1.2.1.70). Catalysed by glutamyl-tRNA reductase: J172_01062.
* (S)-4-Amino-5-oxopentanoate <=> 5-Aminolevulinate. 5-Aminolevulinate <=> (S)-4-Amino-5-oxopentanoate (R02272, EC 5.4.3.8). Catalysed by glutamate-1-semialdehyde 2,1-aminomutase: J172_03595, J172_04413.
* 5-Aminolevulinate <=> Porphobilinogen. 2 5-Aminolevulinate <=> Porphobilinogen + 2 H2O (R00036, EC 4.2.1.24). Catalysed by porphobilinogen synthase: J172_04208.
* Porphobilinogen <=> Hydroxymethylbilane. 4 Porphobilinogen + H2O <=> Hydroxymethylbilane + 4 Ammonia (R00084, EC 2.5.1.61). Catalysed by hydroxymethylbilane synthase: J172_00735.
* Hydroxymethylbilane <=> Uroporphyrinogen III. Hydroxymethylbilane <=> Uroporphyrinogen III + H2O (R03165, EC 4.2.1.75). Catalysed by uroporphyrinogen-III synthase: J172_00324.
* Uroporphyrinogen III <=> Precorrin 2. 2 S-Adenosyl-L-methionine + Uroporphyrinogen III <=> 2 S-Adenosyl-L-homocysteine + Precorrin 2 (R03194, EC 2.1.1.107). Catalysed by uroporphyrin-III C-methyltransferase / precorrin-2 dehydrogenase / sirohydrochlorin ferrochelatase: J172_03514; uroporphyrin-III C-methyltransferase: J172_02307; uroporphyrin-III C-methyltransferase: J172_00323.
* Precorrin 2 <=> Sirohydrochlorin. Precorrin 2 + NAD+ <=> Sirohydrochlorin + NADH + H+ (R03947, EC 1.3.1.76). Catalysed by uroporphyrin-III C-methyltransferase / precorrin-2 dehydrogenase / sirohydrochlorin ferrochelatase: J172_03514.
* Isocitrate <=> Glyoxylate. Isocitrate <=> Succinate + Glyoxylate (R00479, EC 4.1.3.1). Catalysed by isocitrate/methylisocitrate lyase: J172_00366.
* Isocitrate <=> 2-Oxoglutarate. Isocitrate + NAD+ <=> 2-Oxoglutarate + CO2 + NADH + H+ (R00709, EC 1.1.1.41). Catalysed by isocitrate dehydrogenase (NAD+): J172_01164.
* 3-Phospho-D-glycerate <=> 3-Phosphonooxypyruvate. 3-Phospho-D-glycerate + NAD+ <=> 3-Phosphonooxypyruvate + NADH + H+ (R01513, EC 1.1.1.95). Catalysed by D-3-phosphoglycerate dehydrogenase / 2-oxoglutarate reductase: J172_00126, J172_01991.
* D-Fructose 6-phosphate <=> D-Fructose 1,6-bisphosphate. Diphosphate + D-Fructose 6-phosphate <=> Orthophosphate + D-Fructose 1,6-bisphosphate (R00764, EC 2.7.1.90). Catalysed by ATP-dependent phosphofructokinase / diphosphate-dependent phosphofructokinase: J172_03613.
* D-Ribose 5-phosphate <=> 5-Phospho-alpha-D-ribose 1-diphosphate. ATP + D-Ribose 5-phosphate <=> AMP + 5-Phospho-alpha-D-ribose 1-diphosphate (R01049, EC 2.7.6.1). Catalysed by ribose-phosphate pyrophosphokinase: J172_01067.
* Hydrogen sulfide + O-Acetyl-L-serine <=> Acetate + L-Cysteine. O-Acetyl-L-serine + Hydrogen sulfide <=> L-Cysteine + Acetate (R00897, EC 2.5.1.47). Catalysed by cysteine synthase: J172_03515, J172_03803.
